Cardiolipin Biosynthesis CL(a-13:0/a-13:0/i-15:0/i-17:0)[rac] (SMP0356329)

Organism: Homo sapiens
Category: Metabolite Pathway / Metabolic

Summary:
Cardiolipin (CL) is an important component of the inner mitochondrial membrane where it constitutes about 20% of the total lipid composition. It is essential for the optimal function of numerous enzymes that are involved in mitochondrial energy metabolism (Wikipedia). Cardiolipin biosynthesis occurs mainly in the mitochondria, but there also exists an alternative synthesis route for CDP-diacylglycerol that takes place in the endoplasmic reticulum. This second route may supplement this pathway. All membrane-localized enzymes are coloured dark green in the image. First, dihydroxyacetone phosphate (or glycerone phosphate) from glycolysis is used by the cytosolic enzyme glycerol-3-phosphate dehydrogenase [NAD(+)] to synthesize sn-glycerol 3-phosphate. Second, the mitochondrial outer membrane enzyme glycerol-3-phosphate acyltransferase esterifies an acyl-group to the sn-1 position of sn-glycerol 3-phosphate to form 1-acyl-sn-glycerol 3-phosphate (lysophosphatidic acid or LPA). Third, the enzyme 1-acyl-sn-glycerol-3-phosphate acyltransferase converts LPA into phosphatidic acid (PA or 1,2-diacyl-sn-glycerol 3-phosphate) by esterifying an acyl-group to the sn-2 position of the glycerol backbone. PA is then transferred to the inner mitochondrial membrane to continue cardiolipin synthesis. Fourth, magnesium-dependent phosphatidate cytidylyltransferase catalyzes the conversion of PA into CDP-diacylglycerol. Fifth, CDP-diacylglycerol--glycerol-3-phosphate 3-phosphatidyltransferase synthesizes phosphatidylglycerophosphate (PGP). Sixth, phosphatidylglycerophosphatase and protein-tyrosine phosphatase dephosphorylates PGP to form phosphatidylglycerol (PG). Last, cardiolipin synthase catalyzes the synthesis of cardiolipin by transferring a phosphatidyl group from a second CDP-diacylglycerol to PG. It requires a divalent metal cation cofactor.

Reactions among these elements:
1. Dihydroxyacetone phosphate + NADH => Glycerol 3-phosphate + NAD; catalyst: Glycerol-3-phosphate dehydrogenase [NAD(+)], cytoplasmic (GPD1)
2. Anteisotridecanoyl-CoA + Glycerol 3-phosphate => Coenzyme A + LysoPA(a-13:0/0:0); catalyst: Glycerol-3-phosphate acyltransferase (GPAM)
3. LysoPA(a-13:0/0:0) + Anteisotridecanoyl-CoA => PA(a-13:0/a-13:0) + Coenzyme A; catalyst: 1-Acyl-sn-glycerol-3-phosphate acyltransferase epsilon (AGPAT5)
4. Cytidine triphosphate + PA(a-13:0/a-13:0) => Pyrophosphate + CDP-DG(a-13:0/a-13:0); catalyst: Phosphatidate cytidylyltransferase 2 (CDS2)
5. CDP-DG(a-13:0/a-13:0) + Glycerol 3-phosphate => PGP(a-13:0/a-13:0) + Cytidine monophosphate; catalyst: CDP-diacylglycerol--glycerol-3-phosphate 3-phosphatidyltransferase, mitochondrial (PGS1)

Proteins:
Glycerol-3-phosphate dehydrogenase [NAD(+)], cytoplasmic (GPD1, P21695); 1-Acyl-sn-glycerol-3-phosphate acyltransferase epsilon (AGPAT5, Q9NUQ2); Phosphatidate cytidylyltransferase 2 (CDS2, O95674); CDP-diacylglycerol--glycerol-3-phosphate 3-phosphatidyltransferase, mitochondrial (PGS1, Q32NB8); Phosphatidylglycerophosphatase and protein-tyrosine phosphatase 1 (PTPMT1, Q8WUK0); Cardiolipin synthase (CRLS1, Q9UJA2); Glycerol-3-phosphate acyltransferase

Genes in the diagram:
GPAM

Metabolites:
Anteisotridecanoyl-CoA; CDP-DG(a-13:0/a-13:0); CDP-DG(i-15:0/i-17:0); Coenzyme A; Cytidine monophosphate; Cytidine triphosphate; Dihydroxyacetone phosphate; Glycerol 3-phosphate; Hydrogen Ion; LysoPA(a-13:0/0:0); NAD; NADH; PA(a-13:0/a-13:0); PG(16:0/16:0); PGP(a-13:0/a-13:0); Phosphate; Pyrophosphate; Water

References:
PMID 16678169, PMID 21173190, PMID 22409430, PMID 16460752, PMID 24549054, PMID 7772607, PMID 14702039, PMID 17974005